One subsystem of Model Exported from COBRA Toolbox (emilpaulitz/PCM), a genome-scale metabolic model of an organism or community that the file does not name: 3 reactions and 3 genes.

reaction | equation | compartment | EC | gene rule | PMID
L-arginine carboxy-lyase (agmatine-forming) | L-Arginine + 1.92361 prot_Q9SI64 → Agmatine + CO2, carbon dioxide | chloroplast | 4.1.1.19 | At2g16500 | -
agmatine amidinohydrolase | H2O, water + Agmatine + 3.51667 prot_Q9ZPF5 → Urea + Putrescine | chloroplast | 3.5.3.11 | At4g08870 | -
L-arginine carboxy-lyase (agmatine-forming) | L-Arginine + 1.94997 prot_O23141 → Agmatine + CO2, carbon dioxide | chloroplast | 4.1.1.19 | At4g34710 | -

Genes: At2g16500, At4g34710, At4g08870

Subsystem: MetaCyc:putrescine biosynthesis I